One subsystem of akk_GCF_000020225.1 (Zhangjyfree/fast-mic-manuscript), a genome-scale metabolic model of an organism or community that the file does not name: 18 reactions and 2 genes.

1. Tryptamine:oxygen oxidoreductase(deaminating)(flavin-containing), EC 1.4.3.4
   H2O + O2 + Tryptamine => H2O2 + NH3 + Indoleacetaldehyde  (cytosol)
   Genes: NC_010655_1_1492 or NC_010655_1_769

2. Tyramine:oxygen oxidoreductase(deaminating)(flavin-containing), EC 1.4.3.4
   H2O + O2 + Tyramine => H2O2 + NH3 + 4-Hydroxyphenylacetaldehyde  (cytosol)
   Genes: NC_010655_1_1492 or NC_010655_1_769

3. Aminoacetone:oxygen oxidoreductase(deaminating)(flavin-containing), EC 1.4.3.4
   H2O + O2 + Aminoacetone => H2O2 + NH3 + 2-Oxopropanal  (cytosol)
   Genes: NC_010655_1_1492 or NC_010655_1_769

4. 4-[(1R)-2-Amino-1-hydroxyethyl]-1,2-benzenediol:oxygen oxidoreductase(deaminating)(flavin-containing), EC 1.4.3.4
   H2O + O2 + Arterenol => H2O2 + NH3 + 3,4-Dihydroxymandelaldehyde  (cytosol)
   Genes: NC_010655_1_1492 or NC_010655_1_769

5. Phenethylamine:oxygen oxidoreductase (deaminating), EC 1.4.3.4
   H2O + O2 + Phenethylamine => H2O2 + NH3 + alpha-Tolualdehyde  (cytosol)
   Genes: NC_010655_1_1492 or NC_010655_1_769

6. 5-Hydroxytryptamine:oxygen oxidoreductase(deaminating)(flavin-containing), EC 1.4.3.4
   H2O + O2 + Serotonin => H2O2 + NH3 + 5-Hydroxyindoleacetaldehyde  (cytosol)
   Genes: NC_010655_1_1492 or NC_010655_1_769

7. 4-[(1R)-1-Hydroxy-2-(methylamino)ethyl]-1,2-benzenediol:oxygen oxidoreductase(deaminating)(flavin-containing), EC 1.4.3.4
   H2O + O2 + L-Adrenaline => H2O2 + 3,4-Dihydroxymandelaldehyde + Methanamine  (cytosol)
   Genes: NC_010655_1_1492 or NC_010655_1_769

8. N-Acetylputrescine:oxygen oxidoreductase(deaminating)(flavin-containing), EC 1.4.3.4
   H2O + O2 + N-Acetylputrescine => H2O2 + NH3 + N4-Acetylaminobutanal  (cytosol)
   Genes: NC_010655_1_1492 or NC_010655_1_769

9. 4-(2-Aminoethyl)-1,2-benzenediol:oxygen oxidoreductase(deaminating)(flavin-containing), EC 1.4.3.4
   H2O + O2 + Dopamine => H2O2 + NH3 + Protocatechuatealdehyde  (cytosol)
   Genes: NC_010655_1_1492 or NC_010655_1_769

10. N-Methylhistamine:oxygen oxidoreductase (deaminating) (copper-containing), EC 1.4.3.4
   H2O + O2 + 3-Methylhistamine => H2O2 + NH3 + Methylimidazoleacetaldehyde  (cytosol)
   Genes: NC_010655_1_1492 or NC_010655_1_769

11. 3-Methoxytyramine:oxygen oxidoreductase (deaminating) (copper-containing), EC 1.4.3.4
   H2O + O2 + 3-Methoxytyramine => H2O2 + NH3 + 3-Methoxy-4-hydroxyphenylacetaldehyde  (cytosol)
   Genes: NC_010655_1_1492 or NC_010655_1_769

12. L-Normetanephrine:oxygen oxidoreductase (deaminating) (copper-containing), EC 1.4.3.4
   H2O + O2 + L-Normetanephrine => H2O2 + NH3 + 3-Methoxy-4-hydroxyphenylglycolaldehyde  (cytosol)
   Genes: NC_010655_1_1492 or NC_010655_1_769

13. L-Metanephrine:oxygen oxidoreductase (deaminating) (flavin-containing), EC 1.4.3.4
   H2O + O2 + L-Metanephrine => H2O2 + Methanamine + 3-Methoxy-4-hydroxyphenylglycolaldehyde  (cytosol)
   Genes: NC_010655_1_1492 or NC_010655_1_769

14. 3-Hydroxykynurenamine:oxygen oxidoreductase(deaminating)(flavin-containing), EC 1.4.3.4
   O2 + 3-Hydroxykynurenamine => H2O2 + NH3 + Quinoline-4,8-diol  (cytosol)
   Genes: NC_010655_1_1492 or NC_010655_1_769

15. 5-Hydroxykynurenamine:oxygen oxidoreductase(deaminating)(flavin-containing), EC 1.4.3.4
   O2 + 5-Hydroxykynurenamine => H2O2 + NH3 + Quinoline-4,6-diol  (cytosol)
   Genes: NC_010655_1_1492 or NC_010655_1_769

16. didemethylcitalopram:oxygen oxidoreductase(deaminating)(flavin-containing), EC 1.4.3.4
   H2O + O2 + Didemethylcitalopram => H2O2 + NH3 + Citalopram aldehyde  (cytosol)
   Genes: NC_010655_1_1492 or NC_010655_1_769

17. Citalopram:oxygen oxidoreductase(deaminating)(flavin-containing), EC 1.4.3.4
   H2O + O2 + Citalopram => H2O2 + Citalopram aldehyde + (CH3)2NH  (cytosol)
   Genes: NC_010655_1_1492 or NC_010655_1_769

18. Demethylcitalopram:oxygen oxidoreductase(deaminating)(flavin-containing), EC 1.4.3.4
   H2O + O2 + Demethylcitalopram => H2O2 + Methanamine + Citalopram aldehyde  (cytosol)
   Genes: NC_010655_1_1492 or NC_010655_1_769

Subsystem: phenylethylamine degradation I